Cardiolipin Biosynthesis CL(a-13:0/17:0/19:0/19:0) (SMP0664763)

Organism: Rattus norvegicus
Category: Metabolite Pathway / Metabolic
Propagated by homology from SMP0224253

Summary
Cardiolipin (CL) is an important component of the inner mitochondrial membrane where it constitutes about 20% of the total lipid composition. It is essential for the optimal function of numerous enzymes that are involved in mitochondrial energy metabolism (Wikipedia). Cardiolipin biosynthesis occurs mainly in the mitochondria, but there also exists an alternative synthesis route for CDP-diacylglycerol that takes place in the endoplasmic reticulum. This second route may supplement this pathway. All membrane-localized enzymes are coloured dark green in the image. First, dihydroxyacetone phosphate (or glycerone phosphate) from glycolysis is used by the cytosolic enzyme glycerol-3-phosphate dehydrogenase [NAD(+)] to synthesize sn-glycerol 3-phosphate. Second, the mitochondrial outer membrane enzyme glycerol-3-phosphate acyltransferase esterifies an acyl-group to the sn-1 position of sn-glycerol 3-phosphate to form 1-acyl-sn-glycerol 3-phosphate (lysophosphatidic acid or LPA). Third, the enzyme 1-acyl-sn-glycerol-3-phosphate acyltransferase converts LPA into phosphatidic acid (PA or 1,2-diacyl-sn-glycerol 3-phosphate) by esterifying an acyl-group to the sn-2 position of the glycerol backbone. PA is then transferred to the inner mitochondrial membrane to continue cardiolipin synthesis. Fourth, magnesium-dependent phosphatidate cytidylyltransferase catalyzes the conversion of PA into CDP-diacylglycerol. Fifth, CDP-diacylglycerol--glycerol-3-phosphate 3-phosphatidyltransferase synthesizes phosphatidylglycerophosphate (PGP). Sixth, phosphatidylglycerophosphatase and protein-tyrosine phosphatase dephosphorylates PGP to form phosphatidylglycerol (PG). Last, cardiolipin synthase catalyzes the synthesis of cardiolipin by transferring a phosphatidyl group from a second CDP-diacylglycerol to PG. It requires a divalent metal cation cofactor.

References
PMID 15057822, PMID 22673903, PMID 15489334, PMID 15632090